Atrazine degradation - Mesorhizobium sp. PAMC28654
KEGG pathway mesi00791
Organism: Mesorhizobium sp. PAMC28654 (Prokaryotes > Bacteria > Alphaproteobacteria > Mesorhizobium)
Projected from a reference pathway through KEGG orthologs, so not all of it need apply to this organism.
Only part of this genome's gene assignments is listed here.
Class: Metabolism > Xenobiotics biodegradation and metabolism

[Reactions]
- Urea => CO2. Urea + H2O <=> CO2 + 2 Ammonia (R00131, EC 3.5.1.5). Catalysed by urease subunit alpha: ureC (LGH82_18535); urease subunit beta: LGH82_18545.
- Urea => HCO3-. Urea + 2 H2O <=> HCO3- + 2 Ammonia (R13420, EC 3.5.1.5). Catalysed by urease subunit alpha: ureC; urease subunit beta: LGH82_18545.
